One subsystem of KBase model GCF_000023705.1, a genome-scale metabolic model of Methylotenera mobilis JLW8: 29 reactions and 15 genes.
The model file names no subsystems; reactions are grouped by the subsystem or pathway that their identifiers have in BiGG, VMH, KEGG or MetaCyc, so a group may be only a fragment of its pathway.

1. biotin-carboxyl-carrier-protein:carbon-dioxide ligase (ADP-forming), EC 6.3.4.14
   ATP + H2CO3 + Holo-[carboxylase] ⇌ ADP + Phosphate + H+ + Carboxybiotin-carboxyl-carrier protein  (cytosol)
   Genes: MMOL_RS00760 and MMOL_RS03375 and MMOL_RS00765

2. Dodecanoyl-[acyl-carrier protein]:malonyl-CoA C-acyltransferase(decarboxylating, oxoacyl- and enoyl-reducing), EC 1.3.1.9, 2.3.1.86
   NADH + 2 H+ + (2E)-Dodecenoyl-[acp] → NAD + Dodecanoyl-ACP  (cytosol)
   Genes: MMOL_RS06655

3. dodecanoyl-[acyl-carrier-protein]:malonyl-[acyl-carrier-protein] C-acyltransferase (decarboxylating), EC 2.3.1.179, 2.3.1.180, 2.3.1.41
   Dodecanoyl-ACP + Malonyl-acyl-carrierprotein- → CO2 + 3-oxotetradecanoyl-acp + ACP  (cytosol)
   Genes: (MMOL_RS05805 and MMOL_RS05785) or MMOL_RS07800

4. (3R)-3-Hydroxytetradecanoyl-[acyl-carrier-protein]:NADP+ oxidoreductase, EC 1.1.1.100, 2.3.1.85, 2.3.1.86
   NADP + HMA ⇌ NADPH + 3-oxotetradecanoyl-acp  (cytosol)
   Genes: MMOL_RS00270 and MMOL_RS05585 and MMOL_RS05795 and MMOL_RS00050

5. [Acyl-carrier-protein] acetyltransferase
   CoA + H+ + hexadecanoyl-acp ⇌ Palmitoyl-CoA + ACP  (cytosol)
   Genes: MMOL_RS05800

6. Malonyl-CoA:[acyl-carrier-protein] S-malonyltransferase, EC 2.3.1.39, 2.3.1.85, 2.3.1.86
   H+ + Malonyl-CoA + ACP ⇌ CoA + Malonyl-acyl-carrierprotein-  (cytosol)
   Genes: MMOL_RS05800

7. butyryl-[acyl-carrier protein]:malonyl-[acyl-carrier-protein] C-acyltransferase (decarboxylating), EC 2.3.1.179, 2.3.1.180, 2.3.1.41
   Butyryl-ACP + Malonyl-acyl-carrierprotein- → CO2 + 3-Oxohexanoyl-[acp] + ACP  (cytosol)
   Genes: (MMOL_RS05805 and MMOL_RS05785) or MMOL_RS07800

8. (3R)-3-Hydroxyhexanoyl-[acyl-carrier-protein]:NADP+ oxidoreductase, EC 1.1.1.100, 2.3.1.85, 2.3.1.86
   NADP + D-3-Hydroxyhexanoyl-[acp] ⇌ NADPH + 3-Oxohexanoyl-[acp]  (cytosol)
   Genes: MMOL_RS00270 and MMOL_RS05585 and MMOL_RS05795 and MMOL_RS00050

9. acetyl-CoA:[acyl-carrier-protein] S-acetyltransferase, EC 2.3.1.179, 2.3.1.180, 2.3.1.38
   Acetyl-CoA + ACP ⇌ CoA + Acetyl-ACP  (cytosol)
   Genes: MMOL_RS05805 and MMOL_RS05785

10. Acyl-[acyl-carrier-protein]:malonyl-[acyl-carrier-protein] C-acyltransferase (decarboxylating), EC 2.3.1.179, 2.3.1.180, 2.3.1.41
   Malonyl-acyl-carrierprotein- + Acetyl-ACP → CO2 + Acetoacetyl-ACP + ACP  (cytosol)
   Genes: (MMOL_RS05805 and MMOL_RS05785) or MMOL_RS07800

11. (3R)-3-Hydroxybutanoyl-[acyl-carrier protein]:NADP+ oxidoreductase, EC 1.1.1.100, 2.3.1.85, 2.3.1.86
   NADP + (R)-3-Hydroxybutanoyl-[acyl-carrier protein] ⇌ NADPH + Acetoacetyl-ACP  (cytosol)
   Genes: MMOL_RS00270 and MMOL_RS05585 and MMOL_RS05795 and MMOL_RS00050

12. fatty-acyl-ACP synthase (n-C14:0ACP), mitochondrial
   H2O + 2 NADP + CO2 + Myristoyl-ACP + ACP → 2 NADPH + 2 H+ + Dodecanoyl-ACP + Malonyl-acyl-carrierprotein-  (cytosol)

13. hexanoyl-[acyl-carrier protein]:malonyl-[acyl-carrier-protein] C-acyltransferase (decarboxylating), EC 2.3.1.179, 2.3.1.180, 2.3.1.41
   H+ + Hexanoyl-ACP + Malonyl-acyl-carrierprotein- → CO2 + 3-oxooctanoyl-acp + ACP  (cytosol)
   Genes: (MMOL_RS05805 and MMOL_RS05785) or MMOL_RS07800

14. (3R)-3-Hydroxyoctanoyl-[acyl-carrier-protein]:NADP+ oxidoreductase, EC 1.1.1.100, 2.3.1.85, 2.3.1.86
   NADP + (R)-3-Hydroxyoctanoyl-[acyl-carrier protein] ⇌ NADPH + H+ + 3-oxooctanoyl-acp  (cytosol)
   Genes: MMOL_RS00270 and MMOL_RS05585 and MMOL_RS05795 and MMOL_RS00050

15. Decanoyl-[acyl-carrier protein]:malonyl-[acyl-carrier-protein] C-acyltransferase (decarboxylating), EC 2.3.1.179, 2.3.1.180, 2.3.1.41
   Decanoyl-ACP + Malonyl-acyl-carrierprotein- → CO2 + 3-oxododecanoyl-acp + ACP  (cytosol)
   Genes: (MMOL_RS05805 and MMOL_RS05785) or MMOL_RS07800

16. (3R)-3-Hydroxydodecanoyl-[acyl-carrier-protein]:NADP+ oxidoreductase, EC 1.1.1.100, 2.3.1.85, 2.3.1.86
   NADP + D-3-Hydroxydodecanoyl-[acp] ⇌ NADPH + 3-oxododecanoyl-acp  (cytosol)
   Genes: MMOL_RS00270 and MMOL_RS05585 and MMOL_RS05795 and MMOL_RS00050

17. Tetradecanoyl-[acyl-carrier protein]:malonyl-[acyl-carrier-protein] C-acyltransferase (decarboxylating), EC 2.3.1.179, 2.3.1.180, 2.3.1.41
   Myristoyl-ACP + Malonyl-acyl-carrierprotein- → CO2 + 3-oxohexadecanoyl-acp + ACP  (cytosol)
   Genes: (MMOL_RS05805 and MMOL_RS05785) or MMOL_RS07800

18. (3R)-3-Hydroxypalmitoyl-[acyl-carrier-protein]:NADP+ oxidoreductase, EC 1.1.1.100, 2.3.1.85, 2.3.1.86
   NADP + R-3-hydroxypalmitoyl-acyl-carrierprotein- ⇌ NADPH + 3-oxohexadecanoyl-acp  (cytosol)
   Genes: MMOL_RS00270 and MMOL_RS05585 and MMOL_RS05795 and MMOL_RS00050

19. Octanoyl-[acyl-carrier protein]:malonyl-[acyl-carrier-protein] C-acyltransferase (decarboxylating), EC 2.3.1.179, 2.3.1.180, 2.3.1.41
   Octanoyl-ACP + Malonyl-acyl-carrierprotein- → CO2 + 3-oxodecanoyl-acp + ACP  (cytosol)
   Genes: (MMOL_RS05805 and MMOL_RS05785) or MMOL_RS07800

20. (3R)-3-Hydroxydecanoyl-[acyl-carrier-protein]:NADP+ oxidoreductase, EC 1.1.1.100, 2.3.1.85, 2.3.1.86
   NADP + (R)-3-Hydroxydecanoyl-[acyl-carrier protein] ⇌ NADPH + H+ + 3-oxodecanoyl-acp  (cytosol)
   Genes: MMOL_RS00270 and MMOL_RS05585 and MMOL_RS05795 and MMOL_RS00050

21. Decanoyl-[acyl-carrier protein]:malonyl-CoA C-acyltransferase(decarboxylating, oxoacyl- and enoyl-reducing), EC 1.3.1.9, 2.3.1.86
   NADH + 2 H+ + (2E)-Decenoyl-[acp] → NAD + Decanoyl-ACP  (cytosol)
   Genes: MMOL_RS06655

22. Butyryl-[acyl-carrier protein]:malonyl-CoA C-acyltransferase(decarboxylating, oxoacyl- and enoyl-reducing), EC 1.3.1.9, 2.3.1.86
   NADH + 2 H+ + But-2-enoyl-[acyl-carrier protein] → NAD + Butyryl-ACP  (cytosol)
   Genes: MMOL_RS06655

23. rxn07579, EC 1.3.1.-, 1.3.1.9
   NADH + H+ + (2E)-Octadecenoyl-[acp] ⇌ NAD + Stearoyl-[acyl-carrier protein]  (cytosol)
   Genes: MMOL_RS06655

24. fatty-acid--CoA ligase (hexadecenoate), peroxisomal
   ATP + CoA + hexadecenoate → PPi + AMP + Hexadecenoyl-CoA  (cytosol)
   Genes: MMOL_RS10050 and MMOL_RS11965 and MMOL_RS00190

25. Octanoyl-[acyl-carrier protein]:malonyl-CoA C-acyltransferase(decarboxylating, oxoacyl- and enoyl-reducing), EC 1.3.1.9, 2.3.1.86
   NADH + H+ + (2E)-Octenoyl-[acp] → NAD + Octanoyl-ACP  (cytosol)
   Genes: MMOL_RS06655

26. Palmitate:CoA ligase (AMP-forming), EC 6.2.1.3
   ATP + CoA + Palmitate → PPi + AMP + H+ + Palmitoyl-CoA  (cytosol)
   Genes: MMOL_RS10050 and MMOL_RS11965 and MMOL_RS00190

27. Hexadecanoyl-[acyl-carrier protein]:malonyl-CoA C-acyltransferase(decarboxylating, oxoacyl- and enoyl-reducing), EC 1.3.1.9, 2.3.1.86
   NADH + H+ + (2E)-Hexadecenoyl-[acp] → NAD + hexadecanoyl-acp  (cytosol)
   Genes: MMOL_RS06655

28. Tetradecanoyl-[acyl-carrier protein]:malonyl-CoA C-acyltransferase(decarboxylating, oxoacyl- and enoyl-reducing), EC 1.3.1.9, 2.3.1.86
   NADH + 2 H+ + (2E)-Tetradecenoyl-[acp] → NAD + Myristoyl-ACP  (cytosol)
   Genes: MMOL_RS06655

29. Hexanoyl-[acyl-carrier protein]:malonyl-CoA C-acyltransferase(decarboxylating, oxoacyl- and enoyl-reducing), EC 1.3.1.9, 2.3.1.86
   NADH + H+ + (2E)-Hexenoyl-[acp] → NAD + Hexanoyl-ACP  (cytosol)
   Genes: MMOL_RS06655

Subsystem: Fatty acid biosynthesis